Glutathione metabolism in Escherichia coli (strain ATCC 8739 / DSM 1576 / Crooks)
Subsystem of Path2Models BMID000000141760, a genome-scale metabolic model of Escherichia coli (strain ATCC 8739 / DSM 1576 / Crooks). It holds 22 reactions and 32 genes.
The model assigns no subsystems; reactions are grouped by the KEGG pathway of their KEGG reaction, so a group may be only a fragment of its pathway. Arrows are two-way because the pipeline did not curate directions.

- H(+) + 6-O-phosphono-D-glucono-1,5-lactone + NADPH <=> NADP(+) + beta-D-glucose 6-phosphate(2-) in the intracellular. D-glucose-6-phosphate:NADP+ 1-oxidoreductase (EC 1.1.1.49), encoded by EcolC_1780 or MetaCyc_GI3G_1823_MONOMER.
- CO(2) + D-ribulose 5-phosphate(2-) + NADPH <=> 6-phosphonatooxy-D-gluconate + NADP(+) in the intracellular. 6-phospho-D-gluconate:NADP+ 2-oxidoreductase (decarboxylating) (EC 1.1.1.-, 1.1.1.44), encoded by EcolC_1613 or MetaCyc_GI3G_1651_MONOMER.
- CO(2) + 2-oxoglutarate + NADPH <=> NADP(+) + isocitrate(3-) in the intracellular. Isocitrate:NADP+ oxidoreductase (decarboxylating) (EC 1.1.1.42), encoded by EcolC_2467.
- H(+) + glutathione disulfide(2-) + NADPH <=> NADP(+) + 2 glutathione in the intracellular. glutathione:NADP+ oxidoreductase (EC 1.6.4.2, 1.8.1.7), encoded by EcolC_0216 or MetaCyc_GI3G_217_MONOMER.
- hydrogen peroxide + 2 glutathione <=> glutathione disulfide(2-) + 2 H2O in the intracellular. glutathione:hydrogen-peroxide oxidoreductase (EC 1.11.1.9), encoded by EcolC_1921 or MetaCyc_GI3G_1963_MONOMER.
- lipid + glutathione disulfide(2-) + 2 H2O <=> alkyl hydroperoxide + 2 glutathione in the intracellular. glutathione:lipid-hydroperoxide oxidoreductase (EC 1.11.1.12), encoded by MetaCyc_GI3G_1963_MONOMER.
- H(+) + glutathione + ADP + phosphate <=> glycine + ATP + L-gamma-glutamyl-L-cysteinate(1-) in the intracellular. gamma-L-glutamyl-L-cysteine:glycine ligase (ADP-forming) (EC 6.3.2.3), encoded by EcolC_0767 or MetaCyc_GI3G_781_MONOMER.
- H(+) + L-gamma-glutamyl-L-cysteinate(1-) + ADP + phosphate <=> ATP + L-cysteine zwitterion + L-glutamate in the intracellular. L-glutamate:L-cysteine gamma-ligase (ADP-forming) (EC 6.3.2.2), encoded by EcolC_1019 or MetaCyc_GI3G_1045_MONOMER.
- H2O + L-cysteinylglycine <=> glycine + L-cysteine zwitterion in the intracellular. L-cysteinylglycine dipeptidase (EC 3.4.11.1, 3.4.11.2, 3.4.11.23, 3.4.13.-, 3.4.13.18, 3.4.13.3), encoded by EcolC_2664 or EcolC_3752 or EcolC_1154 or EcolC_3344 or MetaCyc_GI3G_2719_MONOMER.
- H2O + R-S-Cysteinylglycine <=> S-alkyl-L-cysteine + glycine in the intracellular. R04951 (EC 3.4.11.1, 3.4.11.2, 3.4.11.23, 3.4.13.-), encoded by EcolC_2664 or EcolC_3752 or EcolC_1154 or EcolC_3344.
- H2O + R-S-Glutathione <=> H(+) + R-S-Cysteinylglycine + L-glutamate in the intracellular. (5-Glutamyl)-peptide:amino-acid 5-glutamyltransferase (EC 2.3.2.2), encoded by EcolC_0269.
- H2O + glutathione <=> L-cysteinylglycine + L-glutamate in the intracellular. glutathione gamma-glutamylaminopeptidase (EC 2.3.2.2, 3.4.11.4, 3.4.19.13), encoded by EcolC_0269.
- H(+) + an L-amino acid + glutathione <=> 5-L-glutamyl amino acid + L-cysteinylglycine in the intracellular. glutathione:L-amino-acid 5-glutamyltransferase (EC 2.3.2.2), encoded by EcolC_0269 or MetaCyc_GI3G_270_MONOMER.
- H(+) + an L-amino acid + 5-oxo-L-prolinate <=> 5-L-glutamyl amino acid in the intracellular. (5-L-Glutamyl)-L-amino-acid 5-glutamyltransferase (cyclizing) (EC 2.3.2.4), no gene assigned.
- 2 H2O + ATP + 5-oxo-L-prolinate <=> H(+) + ADP + L-glutamate + phosphate in the intracellular. 5-oxo-L-proline amidohydrolase (ATP-hydrolysing) (EC 3.5.2.9), no gene assigned.
- hexyl group + R-S-Glutathione <=> glutathione + RX in the intracellular. RX:glutathione R-transferase (EC 2.5.1.18), encoded by EcolC_1350 or EcolC_1994.
- H(+) + glutathionylspermidinium(2+) + ADP + phosphate <=> spermidine(3+) + ATP + glutathione in the intracellular. gamma-L-glutamyl-L-cysteinyl-glycine:spermidine ligase (ADP-forming) (EC 6.3.1.8, 6.3.1.9), encoded by EcolC_0705 or MetaCyc_GI3G_673_MONOMER or MetaCyc_GI3G_3912_MONOMER.
- spermidine(3+) + glutathione <=> glutathionylspermidinium(2+) + H2O in the intracellular. gamma-L-glutamyl-L-cysteinyl-glycine:spermidine amidase (EC 3.5.1.-, 3.5.1.78), encoded by EcolC_0705 or MetaCyc_GI3G_718_MONOMER.
- H(+) + spermidine(3+) + 5'-S-methyl-5'-thioadenosine <=> putrescine + S-adenosylmethioninaminium in the intracellular. S-adenosylmethioninamine:putrescine 3-aminopropyltransferase (EC 2.5.1.16), encoded by EcolC_3538 or MetaCyc_GI3G_3620_MONOMER.
- H(+) + 5'-S-methyl-5'-thioadenosine + spermine(4+) <=> spermidine(3+) + S-adenosylmethioninaminium in the intracellular. S-adenosylmethioninamine:spermidine 3-aminopropyltransferase (EC 2.5.1.16, 2.5.1.22), encoded by EcolC_3538.
- H(+) + 5'-S-methyl-5'-thioadenosine + aminopropylcadaverine <=> S-adenosylmethioninaminium + cadaverine in the intracellular. S-adenosylmethioninamine:cadaverine 3-aminopropyltransferase (EC 2.5.1.16), encoded by EcolC_3538.
- H(+) + L-ornithinium(1+) <=> putrescine + CO(2) in the intracellular. L-ornithine carboxy-lyase (putrescine-forming) (EC 4.1.1.17), encoded by EcolC_0749 or EcolC_2963 or MetaCyc_GI3G_763_MONOMER or MetaCyc_GI3G_3026_MONOMER.

Genes: EcolC_1613, MetaCyc_GI3G_1651_MONOMER, EcolC_1780, MetaCyc_GI3G_1823_MONOMER, EcolC_3538, MetaCyc_GI3G_3620_MONOMER, EcolC_0749, EcolC_2963, MetaCyc_GI3G_763_MONOMER, MetaCyc_GI3G_3026_MONOMER, EcolC_2664, EcolC_3752, EcolC_1154, EcolC_3344, EcolC_0269, EcolC_1921, MetaCyc_GI3G_1963_MONOMER, EcolC_2467, EcolC_0767, MetaCyc_GI3G_781_MONOMER, EcolC_1019, MetaCyc_GI3G_1045_MONOMER, MetaCyc_GI3G_2719_MONOMER, MetaCyc_GI3G_270_MONOMER, EcolC_1350, EcolC_1994, EcolC_0705, MetaCyc_GI3G_673_MONOMER, MetaCyc_GI3G_3912_MONOMER, MetaCyc_GI3G_718_MONOMER, EcolC_0216, MetaCyc_GI3G_217_MONOMER